Pathway: Carbon metabolism - Shewanella maritima
KEGG pathway smai01200
Organism: Shewanella maritima (Prokaryotes > Bacteria > other Gammaproteobacteria > Shewanella)
Projected from a reference pathway through KEGG orthologs, so not all of it need apply to this organism.
Class: Pathway map

Carbon metabolism is the most basic aspect of life. This map presents an overall view of central carbon metabolism, where the number of carbons is shown for each compound denoted by a circle, excluding a cofactor (CoA, CoM, THF, or THMPT) that is replaced by an asterisk. The map contains carbon utilization pathways of glycolysis (map00010), pentose phosphate pathway (map00030), and citrate cycle (map00020), and six known carbon fixation pathways (map00710 and map00720) as well as some pathways of methane metabolism (map00680). The six carbon fixation pathways are: (1) reductive pentose phosphate cycle (Calvin cycle) in plants and cyanobacteria that perform oxygenic photosynthesis, (2) reductive citrate cycle in photosynthetic green sulfur bacteria and some chemolithoautotrophs, (3) 3-hydroxypropionate bi-cycle in photosynthetic green nonsulfur bacteria, two variants of 4-hydroxybutyrate pathways in Crenarchaeota called (4) hydroxypropionate-hydroxybutyrate cycle and (5) dicarboxylate-hydroxybutyrate cycle, and (6) reductive acetyl-CoA pathway in methanogenic bacteria.

[Pentose phosphate pathway (Pentose phosphate cycle) (module M00004, complete in this genome)]
Step 1: beta-D-Glucose 6-phosphate => D-Glucono-1,5-lactone 6-phosphate. beta-D-Glucose 6-phosphate + NADP+ <=> D-Glucono-1,5-lactone 6-phosphate + NADPH + H+ (R02736, EC 1.1.1.363, 1.1.1.49). Catalysed by glucose-6-phosphate 1-dehydrogenase: zwf (EXU30_00420). Alternatively: beta-D-Glucose 6-phosphate + NAD+ <=> D-Glucono-1,5-lactone 6-phosphate + NADH + H+ (R10907, EC 1.1.1.363). Catalysed by glucose-6-phosphate 1-dehydrogenase: zwf.
Step 2: D-Glucono-1,5-lactone 6-phosphate => 6-Phospho-D-gluconate. D-Glucono-1,5-lactone 6-phosphate + H2O <=> 6-Phospho-D-gluconate (R02035, EC 3.1.1.31). Catalysed by 6-phosphogluconolactonase: pgl (EXU30_00415).
Step 3: 6-Phospho-D-gluconate => D-Ribulose 5-phosphate. 6-Phospho-D-gluconate + NADP+ <=> D-Ribulose 5-phosphate + CO2 + NADPH + H+ (R01528, EC 1.1.1.44). Catalysed by 6-phosphogluconate dehydrogenase: gndA (EXU30_15795). Alternatively: 6-Phospho-D-gluconate + NAD+ <=> D-Ribulose 5-phosphate + CO2 + NADH + H+ (R10221, EC 1.1.1.343). Catalysed by 6-phosphogluconate dehydrogenase: gndA.
Step 4: D-Ribulose 5-phosphate <=> D-Xylulose 5-phosphate (R01529, EC 5.1.3.1). Catalysed by ribulose-phosphate 3-epimerase: EXU30_12660.
Step 5: From the product of step 3: D-Ribulose 5-phosphate <=> D-Ribose 5-phosphate. D-Ribose 5-phosphate <=> D-Ribulose 5-phosphate (R01056, EC 5.3.1.6). Catalysed by ribose 5-phosphate isomerase A: rpiA (EXU30_15105).
Step 6: D-Ribose 5-phosphate + D-Xylulose 5-phosphate <=> Sedoheptulose 7-phosphate + D-Glyceraldehyde 3-phosphate. Sedoheptulose 7-phosphate + D-Glyceraldehyde 3-phosphate <=> D-Ribose 5-phosphate + D-Xylulose 5-phosphate (R01641, EC 2.2.1.1). Catalysed by transketolase: tkt (EXU30_13865).
Step 7: Sedoheptulose 7-phosphate + D-Glyceraldehyde 3-phosphate <=> D-Erythrose 4-phosphate + D-Fructose 6-phosphate (R08575, EC 2.2.1.2). Catalysed by transaldolase: tal (EXU30_15600).
Step 8: D-Erythrose 4-phosphate + D-Xylulose 5-phosphate <=> D-Fructose 6-phosphate + D-Glyceraldehyde 3-phosphate. D-Fructose 6-phosphate + D-Glyceraldehyde 3-phosphate <=> D-Erythrose 4-phosphate + D-Xylulose 5-phosphate (R01067, EC 2.2.1.1). Catalysed by transketolase: tkt.
Step 9: D-Fructose 6-phosphate <=> alpha-D-Glucose 6-phosphate. alpha-D-Glucose 6-phosphate <=> D-Fructose 6-phosphate (R13199, EC 5.3.1.9). Catalysed by glucose-6-phosphate isomerase: EXU30_15595.
Step 10: alpha-D-Glucose 6-phosphate <=> beta-D-Glucose 6-phosphate (R02739, EC 5.3.1.9). Catalysed by glucose-6-phosphate isomerase: EXU30_15595.

[Citrate cycle (TCA cycle, Krebs cycle) (module M00009, complete in this genome)]
Step 1: Acetyl-CoA + Oxaloacetate <=> Citrate. Citrate + CoA <=> Acetyl-CoA + H2O + Oxaloacetate (R00351, EC 2.3.3.1, 2.3.3.5). Catalysed by citrate synthase: EXU30_00835; 2-methylcitrate synthase: EXU30_19880.
Step 2: Citrate => Isocitrate. Citrate <=> cis-Aconitate + H2O (R01325, EC 4.2.1.3). Catalysed by aconitate hydratase 2 / 2-methylisocitrate dehydratase: acnB (EXU30_11545). Then: Isocitrate <=> cis-Aconitate + H2O (R01900, EC 4.2.1.3). Catalysed by aconitate hydratase 2 / 2-methylisocitrate dehydratase: acnB. Alternatively: Citrate <=> Isocitrate (R01324, EC 4.2.1.3). Catalysed by aconitate hydratase 2 / 2-methylisocitrate dehydratase: acnB.
Step 3: Isocitrate => 2-Oxoglutarate. Isocitrate + NADP+ <=> Oxalosuccinate + NADPH + H+ (R01899, EC 1.1.1.42). Catalysed by isocitrate dehydrogenase: EXU30_19160. Then: Oxalosuccinate <=> 2-Oxoglutarate + CO2 (R00268, EC 1.1.1.42). Catalysed by isocitrate dehydrogenase: EXU30_19160. Alternatively: Isocitrate + NADP+ <=> 2-Oxoglutarate + CO2 + NADPH + H+ (R00267, EC 1.1.1.42). Catalysed by isocitrate dehydrogenase: EXU30_19160. Alternatively: Isocitrate + NAD+ <=> 2-Oxoglutarate + CO2 + NADH + H+ (R00709, EC 1.1.1.41). Catalysed by isocitrate dehydrogenase (NAD+): EXU30_03205.
Step 4: 2-Oxoglutarate + Enzyme N6-(lipoyl)lysine => [Dihydrolipoyllysine-residue succinyltransferase] S-succinyldihydrolipoyllysine. 2-Oxoglutarate + Thiamin diphosphate <=> 3-Carboxy-1-hydroxypropyl-ThPP + CO2 (R00621, EC 1.2.4.2). Catalysed by 2-oxoglutarate dehydrogenase E1 component: sucA (EXU30_00810). Then: 3-Carboxy-1-hydroxypropyl-ThPP + Enzyme N6-(lipoyl)lysine <=> [Dihydrolipoyllysine-residue succinyltransferase] S-succinyldihydrolipoyllysine + Thiamin diphosphate (R03316, EC 1.2.4.2). Catalysed by 2-oxoglutarate dehydrogenase E1 component: sucA. Alternatively: 2-Oxoglutarate + Enzyme N6-(lipoyl)lysine <=> [Dihydrolipoyllysine-residue succinyltransferase] S-succinyldihydrolipoyllysine + CO2 (R01700, EC 1.2.4.2). Catalysed by 2-oxoglutarate dehydrogenase E1 component: sucA.
Step 5: [Dihydrolipoyllysine-residue succinyltransferase] S-succinyldihydrolipoyllysine => Succinyl-CoA + Enzyme N6-(dihydrolipoyl)lysine. Succinyl-CoA + Enzyme N6-(dihydrolipoyl)lysine <=> CoA + [Dihydrolipoyllysine-residue succinyltransferase] S-succinyldihydrolipoyllysine (R02570, EC 2.3.1.61). Catalysed by 2-oxoglutarate dehydrogenase E2 component (dihydrolipoamide succinyltransferase): odhB (EXU30_00805).
Step 6: Enzyme N6-(dihydrolipoyl)lysine => Enzyme N6-(lipoyl)lysine. Enzyme N6-(dihydrolipoyl)lysine + NAD+ <=> Enzyme N6-(lipoyl)lysine + NADH + H+ (R07618, EC 1.8.1.4). Catalysed by dihydrolipoyl dehydrogenase: lpdA (EXU30_11520).
Step 7: Succinyl-CoA <=> Succinate. ATP + Succinate + CoA <=> ADP + Orthophosphate + Succinyl-CoA (R00405, EC 6.2.1.5). Catalysed by succinyl-CoA synthetase alpha subunit: sucD (EXU30_00795); succinyl-CoA synthetase beta subunit: EXU30_00800.
Step 8: Succinate <=> Fumarate. Quinone + Succinate <=> Hydroquinone + Fumarate (R02164, EC 1.3.5.1). Catalysed by succinate dehydrogenase flavoprotein subunit: EXU30_00820; succinate dehydrogenase iron-sulfur subunit: EXU30_00815; succinate dehydrogenase cytochrome b subunit: EXU30_00830; succinate dehydrogenase membrane anchor subunit: sdhD (EXU30_00825).
Step 9: Fumarate <=> (S)-Malate. (S)-Malate <=> Fumarate + H2O (R01082, EC 4.2.1.2). Catalysed by fumarate hydratase, class I: EXU30_01600.
Step 10: (S)-Malate <=> Oxaloacetate. (S)-Malate + NAD+ <=> Oxaloacetate + NADH + H+ (R00342, EC 1.1.1.37). Catalysed by malate dehydrogenase: EXU30_14380.

[Glycolysis, core module involving three-carbon compounds (module M00002, complete in this genome)]
Step 1: Glycerone phosphate <=> D-Glyceraldehyde 3-phosphate. D-Glyceraldehyde 3-phosphate <=> Glycerone phosphate (R01015, EC 5.3.1.1). Catalysed by triosephosphate isomerase (TIM): EXU30_05485.
Step 2: D-Glyceraldehyde 3-phosphate <=> 3-Phospho-D-glyceroyl phosphate. D-Glyceraldehyde 3-phosphate + Orthophosphate + NAD+ <=> 3-Phospho-D-glyceroyl phosphate + NADH + H+ (R01061, EC 1.2.1.12). Catalysed by glyceraldehyde 3-phosphate dehydrogenase (phosphorylating): gap (EXU30_19385), EXU30_19395.
Step 3: 3-Phospho-D-glyceroyl phosphate <=> 3-Phospho-D-glycerate. ATP + 3-Phospho-D-glycerate <=> ADP + 3-Phospho-D-glyceroyl phosphate (R01512, EC 2.7.2.3). Catalysed by phosphoglycerate kinase: EXU30_13875.
Step 4: 3-Phospho-D-glycerate <=> 2-Phospho-D-glycerate. 2-Phospho-D-glycerate <=> 3-Phospho-D-glycerate (R01518, EC 5.4.2.12). Catalysed by 2,3-bisphosphoglycerate-independent phosphoglycerate mutase: EXU30_10625.
Step 5: 2-Phospho-D-glycerate <=> Phosphoenolpyruvate. 2-Phospho-D-glycerate <=> Phosphoenolpyruvate + H2O (R00658, EC 4.2.1.11). Catalysed by enolase 1/2/3: EXU30_05190.
Step 6: Phosphoenolpyruvate => Pyruvate. ATP + Pyruvate <=> ADP + Phosphoenolpyruvate (R00200, EC 2.7.1.40). Catalysed by pyruvate kinase: pyk (EXU30_00430).

[Methylcitrate cycle (module M00982, complete in this genome)]
Step 1: Oxaloacetate + Propanoyl-CoA <=> 2-Methylcitrate. 2-Methylcitrate + CoA <=> Propanoyl-CoA + Oxaloacetate + H2O (R00931, EC 2.3.3.5). Catalysed by 2-methylcitrate synthase: EXU30_19880.
Step 2: 2-Methylcitrate => 2-Methyl-trans-aconitate. 2-Methylcitrate <=> 2-Methyl-trans-aconitate + H2O (R11263, EC 4.2.1.117). Catalysed by 2-methylcitrate dehydratase (2-methyl-trans-aconitate forming): acnD (EXU30_19885).
Step 3: 2-Methyl-trans-aconitate <=> (Z)-But-2-ene-1,2,3-tricarboxylate (R11264, EC 5.3.3.-). Catalysed by 2-methylaconitate isomerase: prpF (EXU30_19890).
Step 4: (Z)-But-2-ene-1,2,3-tricarboxylate <=> (2S,3R)-3-Hydroxybutane-1,2,3-tricarboxylate. (2S,3R)-3-Hydroxybutane-1,2,3-tricarboxylate <=> (Z)-But-2-ene-1,2,3-tricarboxylate + H2O (R04425, EC 4.2.1.99). Catalysed by aconitate hydratase 2 / 2-methylisocitrate dehydratase: acnB.
Step 5: (2S,3R)-3-Hydroxybutane-1,2,3-tricarboxylate <=> Succinate. (2S,3R)-3-Hydroxybutane-1,2,3-tricarboxylate <=> Pyruvate + Succinate (R00409, EC 4.1.3.30). Catalysed by isocitrate/methylisocitrate lyase: aceA (EXU30_03975); methylisocitrate lyase: prpB (EXU30_19875).
Step 6: Succinate <=> Fumarate. Reaction R02164 (EXU30_00820, EXU30_00815, EXU30_00830, sdhD), as in step 8 of module M00009.
Step 7: Fumarate <=> (S)-Malate. Reaction R01082 (EXU30_01600), as in step 9 of module M00009.
Step 8: (S)-Malate <=> Oxaloacetate. Reaction R00342 (EXU30_14380), as in step 10 of module M00009.

[Glyoxylate cycle (module M00012, complete in this genome)]
Step 1: Acetyl-CoA + Oxaloacetate <=> Citrate. Reaction R00351 (EXU30_00835, EXU30_19880), as in step 1 of module M00009.
Step 2: Citrate => cis-Aconitate. Reaction R01325 (acnB), as in step 2 of module M00009.
Step 3: cis-Aconitate => Isocitrate. Reaction R01900 (acnB), as in step 2 of module M00009.
Step 4: Isocitrate => Glyoxylate. Isocitrate <=> Succinate + Glyoxylate (R00479, EC 4.1.3.1). Catalysed by isocitrate/methylisocitrate lyase: aceA.
Step 5: Acetyl-CoA + Glyoxylate <=> (S)-Malate. (S)-Malate + CoA <=> Acetyl-CoA + H2O + Glyoxylate (R00472, EC 2.3.3.9). Catalysed by malate synthase: EXU30_03980.
Step 6: (S)-Malate <=> Oxaloacetate. Reaction R00342 (EXU30_14380), as in step 10 of module M00009.

[Entner-Doudoroff pathway, glucose-6P => glyceraldehyde-3P + pyruvate (module M00008, complete in this genome)]
Step 1: beta-D-Glucose 6-phosphate => D-Glucono-1,5-lactone 6-phosphate. Reaction R02736 (zwf), as in step 1 of module M00004.
Step 2: D-Glucono-1,5-lactone 6-phosphate => 6-Phospho-D-gluconate. Reaction R02035 (pgl), as in step 2 of module M00004.
Step 3: 6-Phospho-D-gluconate => 2-Dehydro-3-deoxy-6-phospho-D-gluconate. 6-Phospho-D-gluconate <=> 2-Dehydro-3-deoxy-6-phospho-D-gluconate + H2O (R02036, EC 4.2.1.12). Catalysed by phosphogluconate dehydratase: EXU30_00410.
Step 4: 2-Dehydro-3-deoxy-6-phospho-D-gluconate <=> D-Glyceraldehyde 3-phosphate + Pyruvate (R05605, EC 4.1.2.14). Catalysed by 2-dehydro-3-deoxyphosphogluconate aldolase / (4S)-4-hydroxy-2-oxoglutarate aldolase: EXU30_00405, EXU30_09975.

[Glycine cleavage system (module M00621, complete in this genome)]
Step 1: Glycine + Lipoylprotein <=> [Protein]-S8-aminomethyldihydrolipoyllysine + CO2 (R03425, EC 1.4.4.2). Catalysed by glycine cleavage system P protein (glycine dehydrogenase): gcvP (EXU30_14540).
Step 2: [Protein]-S8-aminomethyldihydrolipoyllysine + Tetrahydrofolate <=> Dihydrolipoylprotein + 5,10-Methylenetetrahydrofolate + Ammonia (R04125, EC 2.1.2.10). Catalysed by glycine cleavage system T protein (aminomethyltransferase): gcvT (EXU30_14530).
Step 3: Dihydrolipoylprotein => Lipoylprotein. Dihydrolipoylprotein + NAD+ <=> Lipoylprotein + NADH + H+ (R03815, EC 1.8.1.4). Catalysed by dihydrolipoyl dehydrogenase: lpdA.
Step 4: From the substrate of step 2: Glycine + Tetrahydrofolate => Ammonia + 5,10-Methylenetetrahydrofolate. Glycine + Tetrahydrofolate + NAD+ <=> 5,10-Methylenetetrahydrofolate + Ammonia + CO2 + NADH + H+ (R01221, EC 1.4.1.27). Catalysed by glycine cleavage system P protein (glycine dehydrogenase): gcvP; dihydrolipoyl dehydrogenase: lpdA; glycine cleavage system T protein (aminomethyltransferase): gcvT; glycine cleavage system H protein: gcvH (EXU30_14535).

[Serine biosynthesis, glycerate-3P => serine (module M00020, complete in this genome)]
Step 1: 3-Phospho-D-glycerate => 3-Phosphonooxypyruvate. 3-Phospho-D-glycerate + NAD+ <=> 3-Phosphonooxypyruvate + NADH + H+ (R01513, EC 1.1.1.95). Catalysed by D-3-phosphoglycerate dehydrogenase / 2-oxoglutarate reductase: EXU30_07565.
Step 2: 3-Phosphonooxypyruvate => O-Phospho-L-serine. O-Phospho-L-serine + 2-Oxoglutarate <=> 3-Phosphonooxypyruvate + L-Glutamate (R04173, EC 2.6.1.52). Catalysed by phosphoserine aminotransferase: serC (EXU30_00440).
Step 3: O-Phospho-L-serine => L-Serine. O-Phospho-L-serine + H2O <=> L-Serine + Orthophosphate (R00582, EC 3.1.3.3). Catalysed by phosphoserine phosphatase: serB (EXU30_05370).

[Cysteine biosynthesis, serine => cysteine (module M00021, complete in this genome)]
Step 1: L-Serine => O-Acetyl-L-serine. L-Serine + Acetyl-CoA <=> O-Acetyl-L-serine + CoA (R00586, EC 2.3.1.30). Catalysed by serine O-acetyltransferase: cysE (EXU30_18280).
Step 2: O-Acetyl-L-serine + Hydrogen sulfide => L-Cysteine. O-Acetyl-L-serine + Hydrogen sulfide <=> L-Cysteine + Acetate (R00897, EC 2.5.1.47). Catalysed by cysteine synthase: cysK (EXU30_02120).

[Phosphate acetyltransferase-acetate kinase pathway, acetyl-CoA => acetate (module M00579, complete in this genome)]
Step 1: Acetyl-CoA <=> Acetyl phosphate. Acetyl-CoA + Orthophosphate <=> CoA + Acetyl phosphate (R00230, EC 2.3.1.8). Catalysed by phosphate acetyltransferase: EXU30_18010.
Step 2: Acetyl phosphate <=> Acetate. ATP + Acetate <=> ADP + Acetyl phosphate (R00315, EC 2.7.2.1). Catalysed by acetate kinase: EXU30_18015.

[Reductive pentose phosphate cycle (Calvin cycle) (module M00165, partly present)]
Step 1: CO2 + D-Ribulose 1,5-bisphosphate => 3-Phospho-D-glycerate. Reaction R00024. No gene is listed for this step.
Step 2: 3-Phospho-D-glycerate <=> 3-Phospho-D-glyceroyl phosphate. Reaction R01512 (EXU30_13875), as in step 3 of module M00002.
Step 3: 3-Phospho-D-glyceroyl phosphate <=> D-Glyceraldehyde 3-phosphate. Reaction R01061 (gap, EXU30_19395), as in step 2 of module M00002.
Step 4: D-Glyceraldehyde 3-phosphate <=> Glycerone phosphate. Reaction R01015 (EXU30_05485), as in step 1 of module M00002.
Step 5: D-Glyceraldehyde 3-phosphate + Glycerone phosphate <=> D-Fructose 1,6-bisphosphate. Reaction R01068. No gene is listed for this step.
Step 6: D-Fructose 1,6-bisphosphate => D-Fructose 6-phosphate. D-Fructose 1,6-bisphosphate + H2O <=> D-Fructose 6-phosphate + Orthophosphate (R00762, EC 3.1.3.11). Catalysed by fructose-1,6-bisphosphatase I: EXU30_07730.
Step 7: D-Fructose 6-phosphate + D-Glyceraldehyde 3-phosphate <=> D-Erythrose 4-phosphate + D-Xylulose 5-phosphate. Reaction R01067 (tkt), as in step 8 of module M00004.
Step 8: D-Erythrose 4-phosphate + Glycerone phosphate => Sedoheptulose 1,7-bisphosphate. Reaction R01829. No gene is listed for this step.
Step 9: From the product of step 7: D-Erythrose 4-phosphate + D-Fructose 6-phosphate <=> Sedoheptulose 7-phosphate + D-Glyceraldehyde 3-phosphate. Reaction R08575 (tal), as in step 7 of module M00004.
Step 10: From the product of step 8: Sedoheptulose 1,7-bisphosphate => Sedoheptulose 7-phosphate. Reaction R01845. No gene is listed for this step.
Step 11: Sedoheptulose 7-phosphate + D-Glyceraldehyde 3-phosphate <=> D-Ribose 5-phosphate + D-Xylulose 5-phosphate. Reaction R01641 (tkt), as in step 6 of module M00004.
Step 12: D-Ribose 5-phosphate <=> D-Ribulose 5-phosphate. Reaction R01056 (rpiA), as in step 5 of module M00004.
Step 13: From the product of step 11: D-Xylulose 5-phosphate <=> D-Ribulose 5-phosphate. Reaction R01529 (EXU30_12660), as in step 4 of module M00004.
Step 14: D-Ribulose 5-phosphate => D-Ribulose 1,5-bisphosphate. ATP + D-Ribulose 5-phosphate <=> ADP + D-Ribulose 1,5-bisphosphate (R01523, EC 2.7.1.19). Catalysed by phosphoribulokinase: EXU30_06430.

[Photorespiration (module M00532, partly present)]
Step 1: D-Ribulose 1,5-bisphosphate => 2-Phosphoglycolate + 3-Phospho-D-glycerate. Reaction R03140. No gene is listed for this step.
Step 2: 2-Phosphoglycolate => Glycolate. Reaction R01334. No gene is listed for this step.
Step 3: Glycolate + Oxygen => Glyoxylate + Hydrogen peroxide. Reaction R00475. No gene is listed for this step.
Step 4: Hydrogen peroxide => Oxygen. 2 Hydrogen peroxide <=> Oxygen + 2 H2O (R00009, EC 1.11.1.6). Catalysed by catalase: EXU30_07540.
Step 5: From the product of step 3: Glyoxylate + L-Glutamate => 2-Oxoglutarate + Glycine. Glycine + 2-Oxoglutarate <=> Glyoxylate + L-Glutamate (R00372, EC 2.6.1.44). Catalysed by alanine-glyoxylate transaminase / serine-glyoxylate transaminase / serine-pyruvate transaminase: EXU30_12875.
* Alternative to step 5: Glyoxylate => Glycine. L-Alanine + Glyoxylate <=> Pyruvate + Glycine (R00369, EC 2.6.1.44). Catalysed by alanine-glyoxylate transaminase / serine-glyoxylate transaminase / serine-pyruvate transaminase: EXU30_12875.
Step 6: Glycine => L-Serine. 5,10-Methylenetetrahydrofolate + Glycine + H2O <=> Tetrahydrofolate + L-Serine (R00945, EC 2.1.2.1). Catalysed by glycine hydroxymethyltransferase: EXU30_05270.
Step 7: L-Serine + Glyoxylate <=> Hydroxypyruvate + Glycine (R00588, EC 2.6.1.45). Catalysed by alanine-glyoxylate transaminase / serine-glyoxylate transaminase / serine-pyruvate transaminase: EXU30_12875.
Step 8: Hydroxypyruvate => D-Glycerate. D-Glycerate + NAD+ <=> Hydroxypyruvate + NADH + H+ (R01388, EC 1.1.1.29). Catalysed by glycerate dehydrogenase: EXU30_05755.
Step 9: D-Glycerate => 3-Phospho-D-glycerate. Reaction R01514. No gene is listed for this step.
Step 10: From the product of step 7: Glycine => Ammonia. Reaction R01221 (gcvP, lpdA, gcvT, gcvH), as in step 4 of module M00621.

[C4-dicarboxylic acid cycle, phosphoenolpyruvate carboxykinase type (module M00170, partly present)]
Step 1: Phosphoenolpyruvate => Oxaloacetate. Orthophosphate + Oxaloacetate <=> H2O + Phosphoenolpyruvate + CO2 (R00345, EC 4.1.1.31). Catalysed by phosphoenolpyruvate carboxylase: EXU30_11300.
Step 2: Oxaloacetate <=> L-Aspartate. Reaction R00355. No gene is listed for this step.
Step 3: L-Aspartate <=> Oxaloacetate. Reaction R00355. No gene is listed for this step.
Step 4: Oxaloacetate => Phosphoenolpyruvate. ATP + Oxaloacetate <=> ADP + Phosphoenolpyruvate + CO2 (R00341, EC 4.1.1.49). Catalysed by phosphoenolpyruvate carboxykinase (ATP): EXU30_09590.

[Further reactions]
* 3-Hydroxypropionyl-CoA => Propenoyl-CoA. 3-Hydroxypropionyl-CoA <=> Propenoyl-CoA + H2O (R03045, EC 4.2.1.17). Catalysed by 3-hydroxyacyl-CoA dehydrogenase / enoyl-CoA hydratase / 3-hydroxybutyryl-CoA epimerase: fadJ (EXU30_16505); 3-hydroxyacyl-CoA dehydrogenase / enoyl-CoA hydratase / 3-hydroxybutyryl-CoA epimerase / enoyl-CoA isomerase: fadB (EXU30_10425).
* Crotonoyl-CoA <=> (S)-3-Hydroxybutanoyl-CoA. (S)-3-Hydroxybutanoyl-CoA <=> Crotonoyl-CoA + H2O (R03026, EC 4.2.1.17). Catalysed by 3-hydroxyacyl-CoA dehydrogenase / enoyl-CoA hydratase / 3-hydroxybutyryl-CoA epimerase: fadJ; 3-hydroxyacyl-CoA dehydrogenase / enoyl-CoA hydratase / 3-hydroxybutyryl-CoA epimerase / enoyl-CoA isomerase: fadB.
* (S)-3-Hydroxybutanoyl-CoA <=> Acetoacetyl-CoA. (S)-3-Hydroxybutanoyl-CoA + NAD+ <=> Acetoacetyl-CoA + NADH + H+ (R01975, EC 1.1.1.35). Catalysed by 3-hydroxyacyl-CoA dehydrogenase / enoyl-CoA hydratase / 3-hydroxybutyryl-CoA epimerase: fadJ; 3-hydroxyacyl-CoA dehydrogenase / enoyl-CoA hydratase / 3-hydroxybutyryl-CoA epimerase / enoyl-CoA isomerase: fadB.
* Acetoacetyl-CoA <=> Acetyl-CoA. 2 Acetyl-CoA <=> CoA + Acetoacetyl-CoA (R00238, EC 2.3.1.9). Catalysed by acetyl-CoA C-acetyltransferase: EXU30_17495.
* Pyruvate => Phosphoenolpyruvate. ATP + Pyruvate + H2O <=> AMP + Phosphoenolpyruvate + Orthophosphate (R00199, EC 2.7.9.2). Catalysed by pyruvate, water dikinase: EXU30_19050.
* (S)-Malate <=> Pyruvate. (S)-Malate + NAD+ <=> Pyruvate + CO2 + NADH + H+ (R00214, EC 1.1.1.38). Catalysed by malate dehydrogenase (oxaloacetate-decarboxylating): EXU30_04560.
* Acetate => Acetyl-CoA. ATP + Acetate + CoA <=> AMP + Diphosphate + Acetyl-CoA (R00235, EC 6.2.1.1). Catalysed by acetyl-CoA synthetase: acs (EXU30_18380).
* CO2 => Formate. CO2 + Hydrogen <=> Formate (R12754, EC 1.17.98.5). Catalysed by formate dehydrogenase (hydrogenase) / hydrogen-dependent carbon dioxide reductase: EXU30_14155.
* 10-Formyltetrahydrofolate => 5,10-Methenyltetrahydrofolate. 5,10-Methenyltetrahydrofolate + H2O <=> 10-Formyltetrahydrofolate + H+ (R01655, EC 3.5.4.9). Catalysed by methylenetetrahydrofolate dehydrogenase (NADP+) / methenyltetrahydrofolate cyclohydrolase: folD (EXU30_16880).
* 5,10-Methenyltetrahydrofolate => 5,10-Methylenetetrahydrofolate. 5,10-Methylenetetrahydrofolate + NADP+ <=> 5,10-Methenyltetrahydrofolate + NADPH (R01220, EC 1.5.1.5). Catalysed by methylenetetrahydrofolate dehydrogenase (NADP+) / methenyltetrahydrofolate cyclohydrolase: folD.
* 5,10-Methylenetetrahydrofolate => 5-Methyltetrahydrofolate. 5-Methyltetrahydrofolate + NAD+ <=> 5,10-Methylenetetrahydrofolate + NADH + H+ (R07168, EC 1.5.1.54). Catalysed by methylenetetrahydrofolate reductase (NADH): EXU30_07170.
* 3-Oxopropanoate => Acetyl-CoA. 3-Oxopropanoate + CoA + NAD+ <=> Acetyl-CoA + CO2 + NADH + H+ (R00705, EC 1.2.1.18, 1.2.1.27). Catalysed by malonate-semialdehyde dehydrogenase (acetylating) / methylmalonate-semialdehyde dehydrogenase: EXU30_17500.
* 3-Oxopropanoate => Acetyl-CoA. 3-Oxopropanoate + CoA + NADP+ <=> Acetyl-CoA + CO2 + NADPH + H+ (R00706, EC 1.2.1.18). Catalysed by malonate-semialdehyde dehydrogenase (acetylating) / methylmalonate-semialdehyde dehydrogenase: EXU30_17500.
* 2-Dehydro-3-deoxy-D-gluconate => 2-Dehydro-3-deoxy-6-phospho-D-gluconate. ATP + 2-Dehydro-3-deoxy-D-gluconate <=> ADP + 2-Dehydro-3-deoxy-6-phospho-D-gluconate (R01541, EC 2.7.1.45). Catalysed by 2-dehydro-3-deoxygluconokinase: EXU30_09970.
* (S)-Malate <=> Pyruvate + CO2. (S)-Malate + NADP+ <=> Pyruvate + CO2 + NADPH + H+ (R00216, EC 1.1.1.40). Catalysed by malate dehydrogenase (oxaloacetate-decarboxylating)(NADP+): EXU30_11860.
* D-Ribose 5-phosphate <=> 5-Phospho-alpha-D-ribose 1-diphosphate. ATP + D-Ribose 5-phosphate <=> AMP + 5-Phospho-alpha-D-ribose 1-diphosphate (R01049, EC 2.7.6.1). Catalysed by ribose-phosphate pyrophosphokinase: EXU30_06030.
* Pyruvate => Acetyl-CoA. Pyruvate + CoA + NAD+ <=> Acetyl-CoA + CO2 + NADH + H+ (R00209, EC 1.2.1.104). Catalysed by pyruvate dehydrogenase E1 component: aceE (EXU30_11510); dihydrolipoyl dehydrogenase: lpdA; pyruvate dehydrogenase E2 component (dihydrolipoyllysine-residue acetyltransferase): aceF (EXU30_11515).
* Crotonoyl-CoA => Butanoyl-CoA. Butanoyl-CoA + NAD+ <=> Crotonoyl-CoA + NADH + H+ (R01171, EC 1.3.1.44). Catalysed by enoyl-[acyl-carrier protein] reductase / trans-2-enoyl-CoA reductase (NAD+): EXU30_16980.
* 2-Oxoglutarate => Succinyl-CoA. 2-Oxoglutarate + CoA + NAD+ <=> Succinyl-CoA + CO2 + NADH + H+ (R08549, EC 1.2.1.105). Catalysed by 2-oxoglutarate dehydrogenase E1 component: sucA; dihydrolipoyl dehydrogenase: lpdA; 2-oxoglutarate dehydrogenase E2 component (dihydrolipoamide succinyltransferase): odhB.
* alpha-D-Glucose 6-phosphate <=> beta-D-Fructose 6-phosphate (R02740, EC 5.3.1.9). Catalysed by glucose-6-phosphate isomerase: EXU30_15595.
* L-Serine => Ammonia + Pyruvate. L-Serine <=> Pyruvate + Ammonia (R00220, EC 4.3.1.17, 4.3.1.19). Catalysed by L-serine dehydratase: EXU30_01815, EXU30_18150; threonine dehydratase: ilvA (EXU30_12870).
* Formate => CO2. Formate + NAD+ <=> H+ + CO2 + NADH (R00519, EC 1.17.1.9). Catalysed by formate dehydrogenase major subunit: EXU30_07415, EXU30_09730, EXU30_09750; formate dehydrogenase iron-sulfur subunit: EXU30_09725, EXU30_09745; formate dehydrogenase subunit gamma: EXU30_09720, EXU30_09740.
* D-Gluconic acid => 6-Phospho-D-gluconate. ATP + D-Gluconic acid <=> ADP + 6-Phospho-D-gluconate (R01737, EC 2.7.1.12). Catalysed by gluconokinase: EXU30_12465.
* Formaldehyde => Formate. S-Formylglutathione + H2O <=> Formate + Glutathione (R00527, EC 3.1.2.12). Catalysed by S-formylglutathione hydrolase: fghA (EXU30_10305).
* Formaldehyde => Formate. S-(Hydroxymethyl)glutathione + NAD+ <=> S-Formylglutathione + NADH + H+ (R06983, EC 1.1.1.284). Catalysed by S-(hydroxymethyl)glutathione dehydrogenase / alcohol dehydrogenase: EXU30_10310.
* D-Glucono-1,5-lactone => D-Gluconic acid. D-Glucono-1,5-lactone + H2O <=> D-Gluconic acid (R01519, EC 3.1.1.17). Catalysed by gluconolactonase: EXU30_01760.

[Modules complete in this genome]
* Serine biosynthesis, glycerate-3P => serine (M00020)
* Cysteine biosynthesis, serine => cysteine (M00021)
* Citrate cycle, first carbon oxidation, oxaloacetate => 2-oxoglutarate (M00010)
* Citrate cycle, second carbon oxidation, 2-oxoglutarate => oxaloacetate (M00011)
* Glyoxylate cycle (M00012)
* Glycolysis, core module involving three-carbon compounds (M00002)
* Pentose phosphate pathway (Pentose phosphate cycle) (M00004)
* PRPP biosynthesis, ribose-5P => PRPP (M00005)
* Pentose phosphate pathway, oxidative phase, glucose-6P => ribulose-5P (M00006)
* Pentose phosphate pathway, non-oxidative phase, fructose-6P => ribose-5P (M00007)
* Entner-Doudoroff pathway, glucose-6P => glyceraldehyde-3P + pyruvate (M00008)
* Citrate cycle (TCA cycle, Krebs cycle) (M00009)
* Glycine cleavage system (M00621)
* Phosphate acetyltransferase-acetate kinase pathway, acetyl-CoA => acetate (M00579)
* CAM (Crassulacean acid metabolism), dark (M00168)
* Pyruvate oxidation, pyruvate => acetyl-CoA (M00307)
* Methylcitrate cycle (M00982)
